agita_genomic (mishakula-group/Dechloromonas_agitata_GSM): atromentin biosynthesis
Organism: an organism or community that the file does not name
12 reactions and 1 gene.

1. methionine aminotransferase (rxn11208_c0), EC 2.6.1.1, 2.6.1.57, 2.6.1.5, 2.6.1.27
   L-Tyrosine-c0 + 4-methylthio 2-oxobutyrate-c0 <-> L-Methionine-c0 + p-hydroxyphenylpyruvate-c0  (cytosol)
   Genes: NZ_KI912532_1_2686672_2685488

2. L-tyrosine:2-oxoglutarate aminotransferase (TYRTA), EC 2.6.1.57
   2-Oxoglutarate-c0 + L-Tyrosine-c0 <-> L-Glutamate-c0 + p-hydroxyphenylpyruvate-c0  (cytosol)
   Genes: NZ_KI912532_1_2686672_2685488
   KEGG R00734; MetaNetX MNXR105000

3. L-Aspartate:2-oxoglutarate aminotransferase (ASPATh), EC 2.6.1.1, 2.6.1.57, 2.6.1.27
   2-Oxoglutarate-c0 + L-Aspartate-c0 <-> L-Glutamate-c0 + Oxaloacetate-c0  (cytosol)
   Genes: NZ_KI912532_1_2686672_2685488
   KEGG R00355; MetaNetX MNXR96079

4. L-Tryptophan:2-oxoglutarate aminotransferase (TRPTA), EC 2.6.1.1, 2.6.1.57, 2.6.1.27
   2-Oxoglutarate-c0 + L-Tryptophan-c0 <-> L-Glutamate-c0 + Indolepyruvate-c0  (cytosol)
   Genes: NZ_KI912532_1_2686672_2685488
   KEGG R00684; MetaNetX MNXR104947

5. L-Phenylalanine:2-oxoglutarate aminotransferase (rxn00493_c0), EC 2.6.1.57
   2-Oxoglutarate-c0 + L-Phenylalanine-c0 <-> L-Glutamate-c0 + Phenylpyruvate-c0  (cytosol)
   Genes: NZ_KI912532_1_2686672_2685488
   MetaNetX MNXR102631

6. L-Cysteine:2-oxoglutarate aminotransferase (CYSAT), EC 2.6.1.1, 2.6.1.57, 2.6.1.27
   2-Oxoglutarate-c0 + L-Cysteine-c0 <-> L-Glutamate-c0 + Mercaptopyruvate-c0  (cytosol)
   Genes: NZ_KI912532_1_2686672_2685488
   KEGG R00895, R00896; MetaNetX MNXR96990

7. L-cysteate:2-oxoglutarate aminotransferase (AATC), EC 2.6.1.1, 2.6.1.57, 2.6.1.27
   2-Oxoglutarate-c0 + L-Cysteate-c0 <-> L-Glutamate-c0 + 3-Sulfopyruvate-c0  (cytosol)
   Genes: NZ_KI912532_1_2686672_2685488
   KEGG R02433; MetaNetX MNXR95161

8. 3-Sulfino-L-alanine:2-oxoglutarate aminotransferase (rxn01906_c0), EC 2.6.1.1, 2.6.1.57, 2.6.1.27
   2-Oxoglutarate-c0 + 3-Sulfinoalanine-c0 <-> L-Glutamate-c0 + 3-Sulfinopyruvate  (cytosol)
   Genes: NZ_KI912532_1_2686672_2685488
   KEGG R02619; MetaNetX MNXR107620

9. 5-Hydroxy-L-tryptophan:2-oxoglutarate aminotransferase (rxn01947_c0), EC 2.6.1.1, 2.6.1.57, 2.6.1.27
   2-Oxoglutarate-c0 + 5-Hydroxy-L-tryptophan <-> L-Glutamate-c0 + 5-Hydroxyindolepyruvate  (cytosol)
   Genes: NZ_KI912532_1_2686672_2685488
   MetaNetX MNXR107675

10. R07396 (ARAT), EC 2.6.1.57
   L-Glutamate-c0 + 4-methylthio 2-oxobutyrate-c0 <-> 2-Oxoglutarate-c0 + L-Methionine-c0  (cytosol)
   Genes: NZ_KI912532_1_2686672_2685488
   KEGG R07396; MetaNetX MNXR95923

11. L-erythro-4-Hydroxyglutamate:2-oxoglutarate aminotransferase (rxn15507_c0), EC 2.6.1.1, 2.6.1.57, 2.6.1.27
   2-Oxoglutarate-c0 + L-erythro-4-Hydroxyglutamate-c0 <-> L-Glutamate-c0 + (2R)-2-hydroxy-4-oxopentanedioate  (cytosol)
   Genes: NZ_KI912532_1_2686672_2685488

12. L-arogenate:2-oxoglutarate aminotransferase (rxn01270_c0), EC 2.6.1.57
   Oxaloacetate-c0 + Pretyrosine-c0 <-> L-Aspartate-c0 + Prephenate-c0  (cytosol)
   Genes: NZ_KI912532_1_2686672_2685488
   KEGG R01731; MetaNetX MNXR107146